Nonribosomal peptide structures - Sinorhizobium meliloti BL225C
KEGG pathway smq01054
Organism: Sinorhizobium meliloti BL225C (Prokaryotes > Bacteria > Alphaproteobacteria > Sinorhizobium)
Genes are placed on KEGG's reference pathway by orthology. The organism may not use every step.
Only part of this genome's gene assignments is listed here.
Class: Metabolism > Metabolism of terpenoids and polyketides

[Genes]
- SinmeB_1903: aspartate racemase [K01779; EC 5.1.1.13]
